Organism: Bacteroides ovatus ATCC 8483
Category: Metabolite Pathway / Metabolic
Propagated by homology from SMP0001758

Description:
Phospholipids are membrane components in E. coli. The major phospholipids of E. coli are phosphatidylethanolamine, phosphatidylglycerol, and cardiolipin. All phospholipids contain sn-glycerol-3-phosphate esterified with fatty acids at the sn-1 and sn-2 positions. The reaction starts from a glycerone phosphate (dihydroxyacetone phosphate) produced in glycolysis. The glycerone phosphate is transformed into an sn-glycerol 3-phosphate (glycerol 3 phosphate) by NADPH-driven glycerol-3-phosphate dehydrogenase. sn-Glycerol 3-phosphate is transformed to a 1-acyl-sn-glycerol 3-phosphate (lysophosphatidic acid). This can be achieved by an sn-glycerol-3-phosphate acyltransferase that interacts either with a long-chain acyl-CoA or with an acyl-[acp]. The 1-acyl-sn-glycerol 3-phosphate is transformed into a 1,2-diacyl-sn-glycerol 3-phosphate (phosphatidic acid) through a 1-acylglycerol-3-phosphate O-acyltransferase. This compound is then converted into a CPD-diacylglycerol through a CTP phosphatidate cytididyltransferase. CPD-diacylglycerol can be transformed either into an L-1-phosphatidylserine or an L-1-phosphatidylglycerol-phosphate through a phosphatidylserine synthase or a phosphatidylglycerophosphate synthase, respectively. The L-1-phosphatidylserine transforms into L-1-phosphatidylethanolamine through a phosphatidylserine decarboxylase. On the other hand, L-1-phosphatidylglycerol-phosphate gets transformed into an L-1-phosphatidyl-glycerol through a phosphatidylglycerophosphatase. These 2 products combine to produce a cardiolipin and an ethanolamine. The L-1 phosphatidyl-glycerol can also interact with cardiolipin synthase resulting in a glycerol and a cardiolipin.

Pathway: Phospholipid Biosynthesis CL(10:0/10:0/10:0/10:0) (SMP0646886)